Folate metabolism in Homo sapiens
Subsystem of ecModel_batch (SysBioChalmers/EnzymeConstrained_humanModels), a genome-scale metabolic model of Homo sapiens. It holds 115 reactions and 20 genes.

- folate + NADPH -> pmet_HMR_4656 in the mitochondria. (arm), encoded by DHFR2 or DHFR.
- 5.4466e-06 prot_Q86XF0 [extracellular] + pmet_HMR_4656 [mitochondria] -> dihydrofolate [mitochondria] + NADP+ [mitochondria]. (No1), encoded by DHFR2.
- dihydrofolate + H+ + NADPH -> pmet_HMR_4335 in the mitochondria. (arm), encoded by DHFR2 or DHFR.
- 5.4466e-06 prot_Q86XF0 [extracellular] + pmet_HMR_4335 [mitochondria] -> NADP+ [mitochondria] + THF [mitochondria]. (No1), encoded by DHFR2.
- ATP + formate + THF -> pmet_HMR_4340 in the mitochondria. (arm), encoded by MTHFD2 or MTHFD1L or MTHFD2L.
- pmet_HMR_4340 [mitochondria] + 2.073e-06 prot_P13995 [extracellular] -> 10-formyl-THF [mitochondria] + ADP [mitochondria] + Pi [mitochondria]. (No1), encoded by MTHFD2.
- 10-formyl-THF + H+ -> pmet_HMR_4505 in the mitochondria. (arm), encoded by MTHFD2 or MTHFD1L or MTHFD2L.
- 2.073e-06 prot_P13995 [extracellular] + pmet_HMR_4505 [mitochondria] -> 5,10-methenyl-THF [mitochondria] + H2O [mitochondria]. (No1), encoded by MTHFD2.
- 5,10-methenyl-THF + NADH -> pmet_HMR_4440 in the mitochondria. (arm), encoded by MTHFD2 or PRPF31 or MTHFD2L.
- 2.073e-06 prot_P13995 [extracellular] + pmet_HMR_4440 [mitochondria] -> 5,10-methylene-THF [mitochondria] + NAD+ [mitochondria]. (No1), encoded by MTHFD2.
- 5,10-methylene-THF + NAD+ -> pmet_HMR_4440_REV in the mitochondria. (reversible) (arm), encoded by MTHFD2 or PRPF31 or MTHFD2L.
- 2.073e-06 prot_P13995 [extracellular] + pmet_HMR_4440_REV [mitochondria] -> 5,10-methenyl-THF [mitochondria] + NADH [mitochondria]. (reversible) (No1), encoded by MTHFD2.
- 5,10-methenyl-THF + NADPH -> pmet_HMR_4444 in the mitochondria. (arm), encoded by MTHFD2 or MTHFD1 or MTHFD1L.
- 2.073e-06 prot_P13995 [extracellular] + pmet_HMR_4444 [mitochondria] -> 5,10-methylene-THF [mitochondria] + NADP+ [mitochondria]. (No1), encoded by MTHFD2.
- 5,10-methylene-THF + NADP+ -> pmet_HMR_4444_REV in the mitochondria. (reversible) (arm), encoded by MTHFD2 or MTHFD1 or MTHFD1L.
- 2.073e-06 prot_P13995 [extracellular] + pmet_HMR_4444_REV [mitochondria] -> 5,10-methenyl-THF [mitochondria] + NADPH [mitochondria]. (reversible) (No1), encoded by MTHFD2.
- 5,10-methenyl-THF [mitochondria] + H2O [mitochondria] + 3.0899e-07 prot_P09622 [extracellular] + 3.0899e-07 prot_P23378 [extracellular] + 3.0899e-07 prot_P23434 [extracellular] + 3.0899e-07 prot_P48728 [extracellular] -> 5-formyl-THF [mitochondria] + H+ [mitochondria]. (No1), encoded by DLD and GCSH and AMT and GLDC.
- 5-formyl-THF [mitochondria] + ATP [mitochondria] + 0.00027778 prot_P49914 [extracellular] -> 5,10-methenyl-THF [mitochondria] + ADP [mitochondria] + Pi [mitochondria]. (No1), encoded by MTHFS.
- 5,10-methenyl-THF + H2O -> pmet_HMR_4505_REV in the mitochondria. (reversible) (arm), encoded by MTHFD2 or MTHFD1L or MTHFD2L.
- 2.073e-06 prot_P13995 [extracellular] + pmet_HMR_4505_REV [mitochondria] -> 10-formyl-THF [mitochondria] + H+ [mitochondria]. (reversible) (No1), encoded by MTHFD2.
- 10-formyl-THF [mitochondria] + 4 ATP [mitochondria] + 4 glutamate [mitochondria] + 0.00023742 prot_Q05932 [extracellular] -> 10-formyl-THF-glu(5) [mitochondria] + 4 ADP [mitochondria] + 4 H+ [mitochondria] + 4 Pi [mitochondria]. (No1), encoded by FPGS.
- 10-formyl-THF-glu(5) [mitochondria] + ATP [mitochondria] + glutamate [mitochondria] + 0.00023742 prot_Q05932 [extracellular] -> 10-formyl-THF-glu(6) [mitochondria] + ADP [mitochondria] + H+ [mitochondria] + Pi [mitochondria]. (No1), encoded by FPGS.
- 10-formyl-THF-glu(6) [mitochondria] + ATP [mitochondria] + glutamate [mitochondria] + 0.00023742 prot_Q05932 [extracellular] -> 10-formyl-THF-glu(7) [mitochondria] + ADP [mitochondria] + H+ [mitochondria] + Pi [mitochondria]. (No1), encoded by FPGS.
- 1.7361e-05 prot_Q6UB35 [extracellular] + pmet_HMR_4505_REV [mitochondria] -> 10-formyl-THF [mitochondria] + H+ [mitochondria]. (reversible) (No2), encoded by MTHFD1L.
- 2.073e-06 prot_Q9H903 [extracellular] + pmet_HMR_4505_REV [mitochondria] -> 10-formyl-THF [mitochondria] + H+ [mitochondria]. (reversible) (No3), encoded by MTHFD2L.
- 2.7778e-05 prot_P11586 [extracellular] + pmet_HMR_4444_REV [mitochondria] -> 5,10-methenyl-THF [mitochondria] + NADPH [mitochondria]. (reversible) (No2), encoded by MTHFD1.
- 1.7361e-05 prot_Q6UB35 [extracellular] + pmet_HMR_4444_REV [mitochondria] -> 5,10-methenyl-THF [mitochondria] + NADPH [mitochondria]. (reversible) (No3), encoded by MTHFD1L.
- 2.073e-06 prot_P11586 [extracellular] + pmet_HMR_4444 [mitochondria] -> 5,10-methylene-THF [mitochondria] + NADP+ [mitochondria]. (No2), encoded by MTHFD1.
- 1.7361e-05 prot_Q6UB35 [extracellular] + pmet_HMR_4444 [mitochondria] -> 5,10-methylene-THF [mitochondria] + NADP+ [mitochondria]. (No3), encoded by MTHFD1L.
- 2.073e-06 prot_Q8WWY3 [extracellular] + pmet_HMR_4440_REV [mitochondria] -> 5,10-methenyl-THF [mitochondria] + NADH [mitochondria]. (reversible) (No2), encoded by PRPF31.
- 2.073e-06 prot_Q9H903 [extracellular] + pmet_HMR_4440_REV [mitochondria] -> 5,10-methenyl-THF [mitochondria] + NADH [mitochondria]. (reversible) (No3), encoded by MTHFD2L.
- pmet_HMR_4440 [mitochondria] + 2.073e-06 prot_Q8WWY3 [extracellular] -> 5,10-methylene-THF [mitochondria] + NAD+ [mitochondria]. (No2), encoded by PRPF31.
- 2.073e-06 prot_Q9H903 [extracellular] + pmet_HMR_4440 [mitochondria] -> 5,10-methylene-THF [mitochondria] + NAD+ [mitochondria]. (No3), encoded by MTHFD2L.
- 1.7361e-05 prot_Q6UB35 [extracellular] + pmet_HMR_4505 [mitochondria] -> 5,10-methenyl-THF [mitochondria] + H2O [mitochondria]. (No2), encoded by MTHFD1L.
- 2.073e-06 prot_Q9H903 [extracellular] + pmet_HMR_4505 [mitochondria] -> 5,10-methenyl-THF [mitochondria] + H2O [mitochondria]. (No3), encoded by MTHFD2L.
- pmet_HMR_4340 [mitochondria] + 4.5687e-05 prot_Q6UB35 [extracellular] -> 10-formyl-THF [mitochondria] + ADP [mitochondria] + Pi [mitochondria]. (No2), encoded by MTHFD1L.
- pmet_HMR_4340 [mitochondria] + 2.073e-06 prot_Q9H903 [extracellular] -> 10-formyl-THF [mitochondria] + ADP [mitochondria] + Pi [mitochondria]. (No3), encoded by MTHFD2L.
- 4 ATP [mitochondria] + 4 glutamate [mitochondria] + THF [mitochondria] + 0.00023742 prot_Q05932 [extracellular] -> 4 ADP [mitochondria] + 4 H+ [mitochondria] + pentaglutamyl-folate(THF) [mitochondria] + 4 Pi [mitochondria]. (No1), encoded by FPGS.
- ATP [mitochondria] + glutamate [mitochondria] + pentaglutamyl-folate(THF) [mitochondria] + 0.00023742 prot_Q05932 [extracellular] -> ADP [mitochondria] + H+ [mitochondria] + hexaglutamyl-folate(THF) [mitochondria] + Pi [mitochondria]. (No1), encoded by FPGS.
- ATP [mitochondria] + glutamate [mitochondria] + hexaglutamyl-folate(THF) [mitochondria] + 0.00023742 prot_Q05932 [extracellular] -> ADP [mitochondria] + H+ [mitochondria] + heptaglutamyl-folate(THF) [mitochondria] + Pi [mitochondria]. (No1), encoded by FPGS.
- NADP+ + THF -> pmet_HMR_4335_REV in the mitochondria. (reversible) (arm), encoded by DHFR2 or DHFR.
- 5.4466e-06 prot_Q86XF0 [extracellular] + pmet_HMR_4335_REV [mitochondria] -> dihydrofolate [mitochondria] + H+ [mitochondria] + NADPH [mitochondria]. (reversible) (No1), encoded by DHFR2.
- 4 ATP [mitochondria] + dihydrofolate [mitochondria] + 4 glutamate [mitochondria] + 0.00023742 prot_Q05932 [extracellular] -> 4 ADP [mitochondria] + 4 H+ [mitochondria] + pentaglutamyl-folate(DHF) [mitochondria] + 4 Pi [mitochondria]. (No1), encoded by FPGS.
- ATP [mitochondria] + glutamate [mitochondria] + pentaglutamyl-folate(DHF) [mitochondria] + 0.00023742 prot_Q05932 [extracellular] -> ADP [mitochondria] + H+ [mitochondria] + hexaglutamyl-folate(DHF) [mitochondria] + Pi [mitochondria]. (No1), encoded by FPGS.
- ATP [mitochondria] + glutamate [mitochondria] + hexaglutamyl-folate(DHF) [mitochondria] + 0.00023742 prot_Q05932 [extracellular] -> ADP [mitochondria] + H+ [mitochondria] + heptaglutamyl-folate(DHF) [mitochondria] + Pi [mitochondria]. (No1), encoded by FPGS.
- 5.4466e-06 prot_P00374 [extracellular] + pmet_HMR_4335_REV [mitochondria] -> dihydrofolate [mitochondria] + H+ [mitochondria] + NADPH [mitochondria]. (reversible) (No2), encoded by DHFR.
- 5.4466e-06 prot_P00374 [extracellular] + pmet_HMR_4335 [mitochondria] -> NADP+ [mitochondria] + THF [mitochondria]. (No2), encoded by DHFR.
- 5.4466e-06 prot_P00374 [extracellular] + pmet_HMR_4656 [mitochondria] -> dihydrofolate [mitochondria] + NADP+ [mitochondria]. (No2), encoded by DHFR.
- GTP [cytosol] + H2O [cytosol] + 0.39683 prot_Q9NZB8 [extracellular] -> cPMP [cytosol] + PPi [cytosol]. (No1), encoded by MOCS1.
- cPMP [cytosol] + 2 PAPS [cytosol] + 1.213e-06 prot_O96007 [extracellular] -> molybdopterin [cytosol] + 2 PAP [cytosol]. (No1), encoded by MOCS2.
- ATP [cytosol] + H+ [cytosol] + molybdopterin [cytosol] + 0.23148 prot_Q9NQX3 [extracellular] -> adenylated molybdopterin [cytosol] + PPi [cytosol]. (No1), encoded by GPHN.
- 10-formyl-THF-glu(7) + H2O + 5.763e-06 prot_Q92820 -> 10-formyl-THF-glu(6) + glutamate in the extracellular. (No1), encoded by GGH.
- 10-formyl-THF-glu(6) + H2O + 5.763e-06 prot_Q92820 -> 10-formyl-THF-glu(5) + glutamate in the extracellular. (No1), encoded by GGH.
- 10-formyl-THF-glu(5) + 4 H2O + 5.763e-06 prot_Q92820 -> 10-formyl-THF + 4 glutamate in the extracellular. (No1), encoded by GGH.
- 10-formyl-THF-glu(7) [lysosome] + H2O [lysosome] + 5.763e-06 prot_Q92820 [extracellular] -> 10-formyl-THF-glu(6) [lysosome] + glutamate [lysosome]. (No1), encoded by GGH.
- 10-formyl-THF-glu(6) [lysosome] + H2O [lysosome] + 5.763e-06 prot_Q92820 [extracellular] -> 10-formyl-THF-glu(5) [lysosome] + glutamate [lysosome]. (No1), encoded by GGH.
- 10-formyl-THF-glu(5) [lysosome] + 4 H2O [lysosome] + 5.763e-06 prot_Q92820 [extracellular] -> 10-formyl-THF [lysosome] + 4 glutamate [lysosome]. (No1), encoded by GGH.
- H2O + heptaglutamyl-folate(DHF) + 5.763e-06 prot_Q92820 -> glutamate + hexaglutamyl-folate(DHF) in the extracellular. (No1), encoded by GGH.
- H2O + hexaglutamyl-folate(DHF) + 5.763e-06 prot_Q92820 -> glutamate + pentaglutamyl-folate(DHF) in the extracellular. (No1), encoded by GGH.
- 4 H2O + pentaglutamyl-folate(DHF) + 5.763e-06 prot_Q92820 -> dihydrofolate + 4 glutamate in the extracellular. (No1), encoded by GGH.
- H2O [lysosome] + heptaglutamyl-folate(DHF) [lysosome] + 5.763e-06 prot_Q92820 [extracellular] -> glutamate [lysosome] + hexaglutamyl-folate(DHF) [lysosome]. (No1), encoded by GGH.
- H2O [lysosome] + hexaglutamyl-folate(DHF) [lysosome] + 5.763e-06 prot_Q92820 [extracellular] -> glutamate [lysosome] + pentaglutamyl-folate(DHF) [lysosome]. (No1), encoded by GGH.
- 4 H2O [lysosome] + pentaglutamyl-folate(DHF) [lysosome] + 5.763e-06 prot_Q92820 [extracellular] -> dihydrofolate [lysosome] + 4 glutamate [lysosome]. (No1), encoded by GGH.
- H2O + heptaglutamyl-folate(THF) + 5.763e-06 prot_Q92820 -> glutamate + hexaglutamyl-folate(THF) in the extracellular. (No1), encoded by GGH.
- H2O + hexaglutamyl-folate(THF) + 5.763e-06 prot_Q92820 -> glutamate + pentaglutamyl-folate(THF) in the extracellular. (No1), encoded by GGH.
- 4 H2O + pentaglutamyl-folate(THF) + 5.763e-06 prot_Q92820 -> 4 glutamate + THF in the extracellular. (No1), encoded by GGH.
- H2O [lysosome] + heptaglutamyl-folate(THF) [lysosome] + 5.763e-06 prot_Q92820 [extracellular] -> glutamate [lysosome] + hexaglutamyl-folate(THF) [lysosome]. (No1), encoded by GGH.
- H2O [lysosome] + hexaglutamyl-folate(THF) [lysosome] + 5.763e-06 prot_Q92820 [extracellular] -> glutamate [lysosome] + pentaglutamyl-folate(THF) [lysosome]. (No1), encoded by GGH.
- 4 H2O [lysosome] + pentaglutamyl-folate(THF) [lysosome] + 5.763e-06 prot_Q92820 [extracellular] -> 4 glutamate [lysosome] + THF [lysosome]. (No1), encoded by GGH.
- 5-formyl-THF [cytosol] + ATP [cytosol] + 0.00027778 prot_P49914 [extracellular] -> 5,10-methenyl-THF [cytosol] + ADP [cytosol] + Pi [cytosol]. (No1), encoded by MTHFS.
- 5,10-methenyl-THF [cytosol] + NADPH [cytosol] + 2.073e-06 prot_P11586 [extracellular] -> 5,10-methylene-THF [cytosol] + NADP+ [cytosol]. (No1), encoded by MTHFD1.
- 5,10-methylene-THF [cytosol] + 2 H+ [cytosol] + NADPH [cytosol] + 1.7361e-06 prot_P42898 [extracellular] -> 5-methyl-THF [cytosol] + NADP+ [cytosol]. (No1), encoded by MTHFR.
- 5,10-methylene-THF [cytosol] + 2 H+ [cytosol] + NADH [cytosol] + 1.7361e-06 prot_P42898 [extracellular] -> 5-methyl-THF [cytosol] + NAD+ [cytosol]. (No1), encoded by MTHFR.
- 5,10-methylene-THF [cytosol] + NADP+ [cytosol] + 2.7778e-05 prot_P11586 [extracellular] -> 5,10-methenyl-THF [cytosol] + NADPH [cytosol]. (reversible) (No1), encoded by MTHFD1.
- 5,10-methenyl-THF [cytosol] + NADH [cytosol] + 2.073e-06 prot_P11586 [extracellular] -> 5,10-methylene-THF [cytosol] + NAD+ [cytosol]. (No1), encoded by MTHFD1.
- 5,10-methylene-THF [cytosol] + NAD+ [cytosol] + 2.0425e-06 prot_P11586 [extracellular] -> 5,10-methenyl-THF [cytosol] + NADH [cytosol]. (reversible) (No1), encoded by MTHFD1.
- 5,10-methenyl-THF [cytosol] + H2O [cytosol] + 2.073e-06 prot_P11586 [extracellular] -> 10-formyl-THF [cytosol] + H+ [cytosol]. (reversible) (No1), encoded by MTHFD1.
- 10-formyl-THF [cytosol] + H+ [cytosol] + 2.073e-06 prot_P11586 [extracellular] -> 5,10-methenyl-THF [cytosol] + H2O [cytosol]. (No1), encoded by MTHFD1.
- 10-formyl-THF [cytosol] + 4 ATP [cytosol] + 4 glutamate [cytosol] + 0.00023742 prot_Q05932 [extracellular] -> 10-formyl-THF-glu(5) [cytosol] + 4 ADP [cytosol] + 4 H+ [cytosol] + 4 Pi [cytosol]. (No1), encoded by FPGS.
- 10-formyl-THF-glu(5) [cytosol] + ATP [cytosol] + glutamate [cytosol] + 0.00023742 prot_Q05932 [extracellular] -> 10-formyl-THF-glu(6) [cytosol] + ADP [cytosol] + H+ [cytosol] + Pi [cytosol]. (No1), encoded by FPGS.
- 10-formyl-THF-glu(6) [cytosol] + ATP [cytosol] + glutamate [cytosol] + 0.00023742 prot_Q05932 [extracellular] -> 10-formyl-THF-glu(7) [cytosol] + ADP [cytosol] + H+ [cytosol] + Pi [cytosol]. (No1), encoded by FPGS.
- formate [cytosol] + NAD+ [cytosol] + 0.00027778 prot_O75891 [extracellular] -> CO2 [cytosol] + NADH [cytosol]. (No1), encoded by ALDH1L1.
- dihydrobiopterin [cytosol] + H+ [cytosol] + NADH [cytosol] + 9.9206e-07 prot_P09417 [extracellular] -> NAD+ [cytosol] + tetrahydrobiopterin [cytosol]. (No1), encoded by QDPR.
- NAD+ [cytosol] + tetrahydrobiopterin [cytosol] + 1.3889e-06 prot_P09417 [extracellular] -> dihydrobiopterin [cytosol] + H+ [cytosol] + NADH [cytosol]. (reversible) (No1), encoded by QDPR.
- dihydrofolate + H+ + NADH -> pmet_HMR_4332 in the cytosol. (arm), encoded by DHFR2 or DHFR.
- pmet_HMR_4332 [cytosol] + 5.4466e-06 prot_Q86XF0 [extracellular] -> NAD+ [cytosol] + THF [cytosol]. (No1), encoded by DHFR2.
- ATP [cytosol] + formate [cytosol] + THF [cytosol] + 4.5687e-05 prot_P11586 [extracellular] -> 10-formyl-THF [cytosol] + ADP [cytosol] + Pi [cytosol]. (No1), encoded by MTHFD1.
- 4 ATP [cytosol] + 4 glutamate [cytosol] + THF [cytosol] + 0.00023742 prot_Q05932 [extracellular] -> 4 ADP [cytosol] + 4 H+ [cytosol] + pentaglutamyl-folate(THF) [cytosol] + 4 Pi [cytosol]. (No1), encoded by FPGS.
- ATP [cytosol] + glutamate [cytosol] + pentaglutamyl-folate(THF) [cytosol] + 0.00023742 prot_Q05932 [extracellular] -> ADP [cytosol] + H+ [cytosol] + hexaglutamyl-folate(THF) [cytosol] + Pi [cytosol]. (No1), encoded by FPGS.
- ATP [cytosol] + glutamate [cytosol] + hexaglutamyl-folate(THF) [cytosol] + 0.00023742 prot_Q05932 [extracellular] -> ADP [cytosol] + H+ [cytosol] + heptaglutamyl-folate(THF) [cytosol] + Pi [cytosol]. (No1), encoded by FPGS.
- NAD+ + THF -> pmet_HMR_4332_REV in the cytosol. (reversible) (arm), encoded by DHFR2 or DHFR.
- 5.4466e-06 prot_Q86XF0 [extracellular] + pmet_HMR_4332_REV [cytosol] -> dihydrofolate [cytosol] + H+ [cytosol] + NADH [cytosol]. (reversible) (No1), encoded by DHFR2.
- dihydrofolate + H+ + NADPH -> pmet_HMR_4333 in the cytosol. (arm), encoded by DHFR2 or DHFR.
- 5.4466e-06 prot_Q86XF0 [extracellular] + pmet_HMR_4333 [cytosol] -> NADP+ [cytosol] + THF [cytosol]. (No1), encoded by DHFR2.
- NADP+ + THF -> pmet_HMR_4333_REV in the cytosol. (reversible) (arm), encoded by DHFR2 or DHFR.
- 5.4466e-06 prot_Q86XF0 [extracellular] + pmet_HMR_4333_REV [cytosol] -> dihydrofolate [cytosol] + H+ [cytosol] + NADPH [cytosol]. (reversible) (No1), encoded by DHFR2.
- 4 ATP [cytosol] + dihydrofolate [cytosol] + 4 glutamate [cytosol] + 0.00023742 prot_Q05932 [extracellular] -> 4 ADP [cytosol] + 4 H+ [cytosol] + pentaglutamyl-folate(DHF) [cytosol] + 4 Pi [cytosol]. (No1), encoded by FPGS.
- ATP [cytosol] + glutamate [cytosol] + pentaglutamyl-folate(DHF) [cytosol] + 0.00023742 prot_Q05932 [extracellular] -> ADP [cytosol] + H+ [cytosol] + hexaglutamyl-folate(DHF) [cytosol] + Pi [cytosol]. (No1), encoded by FPGS.
- ATP [cytosol] + glutamate [cytosol] + hexaglutamyl-folate(DHF) [cytosol] + 0.00023742 prot_Q05932 [extracellular] -> ADP [cytosol] + H+ [cytosol] + heptaglutamyl-folate(DHF) [cytosol] + Pi [cytosol]. (No1), encoded by FPGS.
- dihydrofolate + NAD+ -> pmet_HMR_4654_REV in the cytosol. (reversible) (arm), encoded by DHFR2 or DHFR.
- 5.4466e-06 prot_Q86XF0 [extracellular] + pmet_HMR_4654_REV [cytosol] -> folate [cytosol] + NADH [cytosol]. (reversible) (No1), encoded by DHFR2.
- folate + NADH -> pmet_HMR_4654 in the cytosol. (arm), encoded by DHFR2 or DHFR.
- 0.0002572 prot_Q86XF0 [extracellular] + pmet_HMR_4654 [cytosol] -> dihydrofolate [cytosol] + NAD+ [cytosol]. (No1), encoded by DHFR2.
- dihydrofolate + NADP+ -> pmet_HMR_4655_REV in the cytosol. (reversible) (arm), encoded by DHFR2 or DHFR.
- 5.4466e-06 prot_Q86XF0 [extracellular] + pmet_HMR_4655_REV [cytosol] -> folate [cytosol] + NADPH [cytosol]. (reversible) (No1), encoded by DHFR2.
- folate + NADPH -> pmet_HMR_4655 in the cytosol. (arm), encoded by DHFR2 or DHFR.
- 5.4466e-06 prot_Q86XF0 [extracellular] + pmet_HMR_4655 [cytosol] -> dihydrofolate [cytosol] + NADP+ [cytosol]. (No1), encoded by DHFR2.
- 5.4466e-06 prot_P00374 [extracellular] + pmet_HMR_4655 [cytosol] -> dihydrofolate [cytosol] + NADP+ [cytosol]. (No2), encoded by DHFR.
- 5.4466e-06 prot_P00374 [extracellular] + pmet_HMR_4655_REV [cytosol] -> folate [cytosol] + NADPH [cytosol]. (reversible) (No2), encoded by DHFR.
- 0.0002572 prot_P00374 [extracellular] + pmet_HMR_4654 [cytosol] -> dihydrofolate [cytosol] + NAD+ [cytosol]. (No2), encoded by DHFR.
- 5.4466e-06 prot_P00374 [extracellular] + pmet_HMR_4654_REV [cytosol] -> folate [cytosol] + NADH [cytosol]. (reversible) (No2), encoded by DHFR.
- 5.4466e-06 prot_P00374 [extracellular] + pmet_HMR_4333_REV [cytosol] -> dihydrofolate [cytosol] + H+ [cytosol] + NADPH [cytosol]. (reversible) (No2), encoded by DHFR.
- 5.4466e-06 prot_P00374 [extracellular] + pmet_HMR_4333 [cytosol] -> NADP+ [cytosol] + THF [cytosol]. (No2), encoded by DHFR.
- 5.4466e-06 prot_P00374 [extracellular] + pmet_HMR_4332_REV [cytosol] -> dihydrofolate [cytosol] + H+ [cytosol] + NADH [cytosol]. (reversible) (No2), encoded by DHFR.
- pmet_HMR_4332 [cytosol] + 5.4466e-06 prot_P00374 [extracellular] -> NAD+ [cytosol] + THF [cytosol]. (No2), encoded by DHFR.